AGORA2 Escherichia coli P0301904 3: Lysine metabolism
Organism: Escherichia coli P0301904 3
15 reactions and 12 genes.

- L-Aspartate 4-semialdehyde + Pyruvate ⇌ 4-hydroxy-tetrahydrodipicolinate + H2O + H+ in the cytosol. 4-hydroxy-tetrahydrodipicolinate synthase, encoded by 1125647.3.2802.peg.
- 4-hydroxy-tetrahydrodipicolinate + H+ + NADH ⇌ H2O + NAD+ + 2,3,4,5-Tetrahydrodipicolinate in the cytosol. 4-hydroxy-tetrahydrodipicolinate reductase, encoded by 1125647.3.201.peg.
- H2O + Succinyl-CoA + 2,3,4,5-Tetrahydrodipicolinate → CoA + N-Succinyl-2-L-amino-6-oxoheptanedioate in the cytosol. tetrahydrodipicolinate succinylase (EC 2.3.1.117), encoded by 1125647.3.339.peg. MetaNetX MNXR5036.
- 2-Oxoglutarate + N-Succinyl-LL-2,6-diaminoheptanedioate ⇌ L-glutamate + N-Succinyl-2-L-amino-6-oxoheptanedioate in the cytosol. succinyldiaminopimelate transaminase (EC 2.6.1.17), encoded by 1125647.3.3899_8.peg. MetaNetX MNXR32377.
- 5-Aminopentanoate + 2-Oxoglutarate ⇌ L-glutamate + 5-Oxopentanoate in the cytosol. 5-aminopentanoate:2-oxoglutarate aminotransferase (EC 2.6.1.48), no gene assigned. MetaNetX MNXR30727.
- H2O + NAD+ + 5-Oxopentanoate ⇌ Glutarate + 2 H+ + NADH in the cytosol. glutarate-semialdehyde:NAD+ oxidoreductase (EC 1.2.1.20), no gene assigned. MetaNetX MNXR4009.
- ATP + CoA + Glutarate → ADP + glutaryl-CoA(5-) + phosphate in the cytosol. glutaryl-CoA synthetase (EC 6.2.1.6), no gene assigned.
- H2O + N6-Acetyl-LL-2,6-diaminoheptanedioate ⇌ LL-2,6-Diaminoheptanedioate + Acetate in the cytosol. N-acetyl-L,L-diaminopimelate deacetylase (EC 3.5.1.47), encoded by 1125647.3.4391_17.peg. MetaNetX MNXR6536.
- LL-2,6-Diaminoheptanedioate ⇌ meso-2,6-Diaminoheptanedioate in the cytosol. diaminopimelate epimerase (EC 5.1.1.7), encoded by ECP03019043_RS03210. MetaNetX MNXR1432.
- meso-2,6-Diaminoheptanedioate + H+ → CO2 + L-lysine in the cytosol. diaminopimelate decarboxylase (EC 4.1.1.20), encoded by 1125647.3.2490_21.peg or 1125647.3.4406_22.peg. MetaNetX MNXR1430.
- L-lysine ⇌ (3S)-3,6-Diaminohexanoate in the cytosol. Lysine 2,3-aminomutase (EC 5.4.3.2), encoded by ECP03019043_RS01540. MetaNetX MNXR3345.
- H+ + L-lysine → 1,5-Diaminopentane + CO2 in the cytosol. lysine decarboxylase (EC 4.1.1.18), encoded by ECP03019043_RS01615 or ECP03019043_RS21825. MetaNetX MNXR3346.
- 1,5-Diaminopentane + 2-Oxoglutarate → L-glutamate + H2O + H+ + Piperideine in the cytosol. Cadaverine aminotranferase, no gene assigned.
- 2 H2O + NAD+ + Piperideine → 5-Aminopentanoate + H+ + NADH in the cytosol. Piperideine dehydrogenase (EC 1.5.1), no gene assigned.
- H2O + N-Succinyl-LL-2,6-diaminoheptanedioate → LL-2,6-Diaminoheptanedioate + Succinate in the cytosol. succinyl-diaminopimelate desuccinylase (EC 3.5.1.18), encoded by 1125647.3.2795.peg. MetaNetX MNXR4792.

Genes: 1125647.3.201.peg, 1125647.3.2802.peg, 1125647.3.4391_17.peg, 1125647.3.2490_21.peg, 1125647.3.4406_22.peg, ECP03019043_RS03210, ECP03019043_RS01540, ECP03019043_RS01615, ECP03019043_RS21825, 1125647.3.2795.peg, 1125647.3.3899_8.peg, 1125647.3.339.peg